One subsystem of Path2Models BMID000000141603, a genome-scale metabolic model of Riesia pediculicola (strain USDA): 3 reactions and 2 genes.
The model assigns no subsystems; reactions are grouped by the KEGG pathway of their KEGG reaction, so a group may be only a fragment of its pathway. Arrows are two-way because the pipeline did not curate directions.

1. hydrogen-sulfide:acceptor oxidoreductase, EC 1.8.99.1
   3 H2O + hydrogen sulfide + an oxidized electron acceptor ⇌ 6 H(+) + AH2 + HSO(3)(-)  (intracellular)
   Genes: MetaCyc_GH7A_464_MONOMER

2. Trithionate: (acceptor) oxidoreductase, EC 1.8.99.3
   (O(3)S.S.SO(3))(2-) + H2O + 2 H2O + an oxidized electron acceptor ⇌ AH2 + 3 HSO(3)(-)  (intracellular)
   Genes: MetaCyc_GH7A_464_MONOMER

3. ATP:sulfate adenylyltransferase, EC 2.7.7.4
   H(+) + ATP + sulfate ⇌ diphosphate(3-) + adenosine 5'-phosphosulfate  (intracellular)
   Genes: MetaCyc_GH7A_404_MONOMER

Genes: MetaCyc_GH7A_464_MONOMER, MetaCyc_GH7A_404_MONOMER

Subsystem: Sulfur metabolism